SRR9221997.asm1 (Gibbons-Lab/2021_microbiome_course_data): Citric Acid Cycle
Organism: an organism or community that the file does not name
10 reactions and 10 genes.
The model file names no subsystems; reactions are grouped by the subsystem or pathway that their identifiers have in BiGG, VMH, KEGG or MetaCyc, so a group may be only a fragment of its pathway.

reaction | equation | compartment | EC | gene rule | PMID
FRD2: Fumarate reductase | Fumarate + Menaquinol 8 => Menaquinone 8 + Succinate | cytosol | - | k141_143_6 or k141_15_2 | -
FRD3: Fumarate reductase | 2-Demethylmenaquinol 8 + Fumarate => 2-Demethylmenaquinone 8 + Succinate | cytosol | 1.3.99.1 | k141_143_6 or k141_15_2 | -
FUM: Fumarase | Fumarate + H2O <=> L-Malate | cytosol | 4.2.1.2 | k141_166_56 or k141_166_57 | -
MDH: Malate dehydrogenase | L-Malate + Nicotinamide adenine dinucleotide <=> H+ + Nicotinamide adenine dinucleotide - reduced + Oxaloacetate | cytosol | 1.1.1.299, 1.1.1.37 | k141_141_16 or k141_184_4 | -
CS: Citrate synthase | Acetyl-CoA + H2O + Oxaloacetate => Citrate + Coenzyme A + H+ | cytosol | 2.3.3.1, 2.3.3.16, 2.3.3.3 | k141_142_3 | -
ACONT: Aconitate hydratase | Citrate <=> Isocitrate | cytosol | 4.2.1.3 | k141_142_2 | -
ACONTb: Aconitase (half-reaction B, Isocitrate hydro-lyase) | Cis-Aconitate + H2O <=> Isocitrate | cytosol | 4.2.1.3 | k141_142_2 | -
ICDHyr: Isocitrate dehydrogenase (NADP) | Isocitrate + Nicotinamide adenine dinucleotide phosphate <=> 2-Oxoglutarate + CO2 + Nicotinamide adenine dinucleotide phosphate - reduced | cytosol | 1.1.1.42 | k141_142_4 | -
ACONTa: Aconitase (half-reaction A, Citrate hydro-lyase) | Citrate <=> Cis-Aconitate + H2O | cytosol | 4.2.1.3 | k141_142_2 | -
SUCD1: Succinate dehydrogenase | Flavin adenine dinucleotide reduced + Fumarate => Flavin adenine dinucleotide oxidized + Succinate | cytosol | 1.3.5.1 | k141_15_2 or k141_64_7 | -

Genes: k141_142_2, k141_142_3, k141_143_6, k141_15_2, k141_166_56, k141_166_57, k141_142_4, k141_141_16, k141_184_4, k141_64_7